Cardiolipin Biosynthesis CL(16:0/16:0/20:0/20:1(11Z)) (SMP0080931, PW081947)

Organism: Arabidopsis thaliana
Category: Metabolic

Description:
Cardiolipin (CL) is an important component of the inner mitochondrial membrane, and it is essential for the optimal function of numerous enzymes that are involved in mitochondrial energy metabolism (Wikipedia). Cardiolipin biosynthesis occurs mainly in the mitochondria. All membrane-localized enzymes are coloured dark green in the image. First, dihydroxyacetone phosphate (or glycerone phosphate) from glycolysis is used by the chloroplastic enzyme glycerol-3-phosphate dehydrogenase [NAD(+)] to synthesize sn-glycerol 3-phosphate. Second, the mitochondrial enzyme glycerol-3-phosphate acyltransferase esterifies an acyl-group to the sn-1 position of sn-glycerol 3-phosphate to form 1-acyl-sn-glycerol 3-phosphate (lysophosphatidic acid or LPA). Third, the enzyme 1-acyl-sn-glycerol-3-phosphate acyltransferase converts LPA into phosphatidic acid (PA or 1,2-diacyl-sn-glycerol 3-phosphate) by esterifying an acyl-group to the sn-2 position of the glycerol backbone. PA is then transferred to the inner mitochondrial membrane to continue cardiolipin synthesis. Fourth, magnesium-dependent phosphatidate cytidylyltransferase catalyzes the conversion of PA into CDP-diacylglycerol. Fifth, CDP-diacylglycerol--glycerol-3-phosphate 3-phosphatidyltransferase synthesizes phosphatidylglycerophosphate (PGP). Sixth, phosphatidylglycerophosphatase and protein-tyrosine phosphatase dephosphorylates PGP to form phosphatidylglycerol (PG). Last, cardiolipin synthase catalyzes the synthesis of cardiolipin by transferring a phosphatidyl group from a second CDP-diacylglycerol to PG. It requires a divalent metal cation cofactor.

Proteins:
Cardiolipin synthase (CMP-forming), mitochondrial (CLS, Q93YW7); Phosphatidate cytidylyltransferase 1 (CDS1, O04928); 1-acyl-sn-glycerol-3-phosphate acyltransferase 3 (LPAT3, Q9SYC8); Putative dual specificity protein phosphatase DSP8 (AT2G35680, Q9ZQP1); glycerol-3-phosphate acyltransferase 1 (GPAT1, Q9SHJ5); CDP-diacylglycerol--glycerol-3-phosphate 3-phosphatidyltransferase 1, chloroplastic (PGP1, O80952); Glycerol-3-phosphate dehydrogenase [NAD(+)] 1, chloroplastic (DHAPRD, Q9SCX9)

Metabolites:
CDP-DG(16:0/16:0); CDP-DG(20:0/20:1(11Z)); CL(16:0/16:0/20:0/20:1(11Z)); Coenzyme A; Cytidine monophosphate; Cytidine triphosphate; Dihydroxyacetone phosphate; Glycerol 3-phosphate; Hydrogen Ion; LPA(16:0/0:0); NAD; NADH; PA(16:0/16:0); PG(16:0/16:0); PGP(16:0/16:0); Palmityl-CoA; Phosphate; Pyrophosphate; Water

Reactions:
1. NADH + Dihydroxyacetone phosphate + Hydrogen Ion => NAD + Glycerol 3-phosphate; catalyst: Glycerol-3-phosphate dehydrogenase [NAD(+)], chloroplastic (DHAPRD)
2. Palmityl-CoA + Glycerol 3-phosphate => Coenzyme A + LPA(16:0/0:0); catalyst: glycerol-3-phosphate acyltransferase 1 (GPAT1)
3. Palmityl-CoA + LPA(16:0/0:0) => Coenzyme A + PA(16:0/16:0); catalyst: 1-acyl-sn-glycerol-3-phosphate acyltransferase 3 (LPAT3)
4. Transport: PA(16:0/16:0) [Mitochondrial Outer Membrane] => PA(16:0/16:0) [Mitochondrial Inner Membrane]
5. Cytidine triphosphate + PA(16:0/16:0) => Pyrophosphate + CDP-DG(16:0/16:0); catalyst: Phosphatidate cytidylyltransferase 1 (CDS1); EC 2.7.7.41
6. Glycerol 3-phosphate + CDP-DG(16:0/16:0) => Cytidine monophosphate + PGP(16:0/16:0); catalyst: CDP-diacylglycerol--glycerol-3-phosphate 3-phosphatidyltransferase 1, chloroplastic (PGP1); EC 2.7.8.5
7. Water + PGP(16:0/16:0) => PG(16:0/16:0) + Phosphate; catalyst: Putative dual specificity protein phosphatase DSP8 (AT2G35680)
8. CDP-DG(20:0/20:1(11Z)) + PG(16:0/16:0) => Cytidine monophosphate + CL(16:0/16:0/20:0/20:1(11Z)); catalyst: Cardiolipin synthase (CMP-forming), mitochondrial (CLS)

Linked pathways:
Glycolysis via Dihydroxyacetone phosphate